Path2Models BMID000000140643: Betalain biosynthesis
Organism: Terriglobus saanensis (strain ATCC BAA-1853 / DSM 23119 / SP1PR4)
2 reactions and 2 genes.
The model assigns no subsystems; reactions are grouped by the KEGG pathway of their KEGG reaction, so a group may be only a fragment of its pathway. Arrows are two-way because the pipeline did not curate directions.

reaction | equation | compartment | EC | gene rule | PMID
1,2-Benzenediol:oxygen oxidoreductase | dioxygen + 2 L-tyrosine zwitterion ⇌ 2 L-dopa zwitterion | intracellular | 1.10.3.1, 1.14.18.1 | MetaCyc_GHYY_2337_MONOMER or MetaCyc_GHYY_2556_MONOMER | -
R02962 | H(+) + leucodopachrome ⇌ L-dopaquinone zwitterion | intracellular | - | - | -